Pathway: Carbapenem biosynthesis - Stenotrophomonas sp. SBJS02
KEGG pathway stej00332
Organism: Stenotrophomonas sp. SBJS02 (Prokaryotes > Bacteria > other Gammaproteobacteria > Stenotrophomonas)
Projected from a reference pathway through KEGG orthologs, so not all of it need apply to this organism.
Class: Metabolism > Biosynthesis of other secondary metabolites

Carbapenems are broad-spectrum beta-lactam antibiotics, which are often considered as the antibiotics of last resort. A naturally occurring carbapenem, thienamycin, was first discovered in Streptomyces cattleya. This diagram shows how a simple carbapenem, carbapenem-3-carboxylate, is synthesized from malonyl-CoA and pyrroline-5-carboxylate. For structurally complex carbapenems, such as thienamycin, olivanic acid, epi-thienamycin and carbapenems of the OA-6129 group, uncertainty remains about the mechanism and timing for the inversion of the C-5 carbapenam bridgehead, the desaturation of the C-2/C-3 bond and the attachment of the C-2 and C-6 side chains.

Reactions:
* L-Glutamate => L-Glutamyl 5-phosphate. ATP + L-Glutamate <=> ADP + L-Glutamyl 5-phosphate (R00239, EC 2.7.2.11). Catalysed by glutamate 5-kinase: proB (FQS62_015235).
* L-Glutamyl 5-phosphate => L-Glutamate 5-semialdehyde. L-Glutamate 5-semialdehyde + Orthophosphate + NADP+ <=> L-Glutamyl 5-phosphate + NADPH + H+ (R03313, EC 1.2.1.41). Catalysed by glutamate-5-semialdehyde dehydrogenase: FQS62_015230.
